Cardiolipin Biosynthesis CL(16:1(9Z)/22:6(4Z,7Z,10Z,13Z,16Z,19Z)/22:5(4Z,7Z,10Z,13Z,16Z)/18:0) (SMP0289177)

Organism: Mus musculus
Category: Metabolite Pathway / Metabolic

Description:
Cardiolipin (CL) is an important component of the inner mitochondrial membrane where it constitutes about 20% of the total lipid composition. It is essential for the optimal function of numerous enzymes that are involved in mitochondrial energy metabolism (Wikipedia). Cardiolipin biosynthesis occurs mainly in the mitochondria, but there also exists an alternative synthesis route for CDP-diacylglycerol that takes place in the endoplasmic reticulum. This second route may supplement this pathway. All membrane-localized enzymes are coloured dark green in the image. First, dihydroxyacetone phosphate (or glycerone phosphate) from glycolysis is used by the cytosolic enzyme glycerol-3-phosphate dehydrogenase [NAD(+)] to synthesize sn-glycerol 3-phosphate. Second, the mitochondrial outer membrane enzyme glycerol-3-phosphate acyltransferase esterifies an acyl-group to the sn-1 position of sn-glycerol 3-phosphate to form 1-acyl-sn-glycerol 3-phosphate (lysophosphatidic acid or LPA). Third, the enzyme 1-acyl-sn-glycerol-3-phosphate acyltransferase converts LPA into phosphatidic acid (PA or 1,2-diacyl-sn-glycerol 3-phosphate) by esterifying an acyl-group to the sn-2 position of the glycerol backbone. PA is then transferred to the inner mitochondrial membrane to continue cardiolipin synthesis. Fourth, magnesium-dependent phosphatidate cytidylyltransferase catalyzes the conversion of PA into CDP-diacylglycerol. Fifth, CDP-diacylglycerol--glycerol-3-phosphate 3-phosphatidyltransferase synthesizes phosphatidylglycerophosphate (PGP). Sixth, phosphatidylglycerophosphatase and protein-tyrosine phosphatase dephosphorylates PGP to form phosphatidylglycerol (PG). Last, cardiolipin synthase catalyzes the synthesis of cardiolipin by transferring a phosphatidyl group from a second CDP-diacylglycerol to PG. It requires a divalent metal cation cofactor.

References:
PMID 3027100, PMID 3755721, PMID 3015943, PMID 1721057, PMID 16682971, PMID 16141072